Rpom_05 (C-CoMP-STC/rpom-fba): ['BRANCHED-CHAIN-AA-SYN-PWY', 'ILEUSYN-PWY', 'PWY-3001', 'PWY-5101']
Organism: an organism or community that the file does not name
3 reactions and 8 genes.

1. 2-aceto-2-hydroxybutanoate synthase (ACETOOHBUTSYN-RXN), EC 2.2.1.6
   2-oxobutanoate + H+ + pyruvate => (S)-2-aceto-2-hydroxybutanoate + CO2  (cytosol)
   Genes: (SPO2578 and ilvN [SPO2579]) or SPOA0418 or SPO2883

2. L-Isoleucine:2-oxoglutarate aminotransferase (BRANCHED-CHAINAMINOTRANSFERILEU-RXN), EC 2.6.1.42
   L-isoleucine + 2-oxoglutarate <=> (S)-3-methyl-2-oxopentanoate + L-glutamate  (cytosol)
   Genes: SPO0253 or SPO0388 or SPOA0291

3. (R)-2,3-Dihydroxy-3-methylpentanoate hydro-lyase (DIHYDROXYMETVALDEHYDRAT-RXN), EC 4.2.1.9
   (R)-2,3-dihydroxy-3-methylpentanoate => (S)-3-methyl-2-oxopentanoate + H2O  (cytosol)
   Genes: ilvD [SPO3314]

Genes: SPO2578, ilvN, SPOA0418, SPO2883, SPO0253, SPO0388, SPOA0291, ilvD